Path2Models BMID000000140433: Fatty acid degradation
Organism: Brachyspira pilosicoli (strain ATCC BAA-1826 / 95/1000)
9 reactions and 25 genes.
The model assigns no subsystems; reactions are grouped by the KEGG pathway of their KEGG reaction, so a group may be only a fragment of its pathway. Arrows are two-way because the pipeline did not curate directions.

reaction | equation | compartment | EC | gene rule | PMID
Butanoyl-CoA:oxygen 2-oxidoreductase | H(+) + crotonoyl-CoA(4-) + FADH2 <-> H(+) + butanoyl-CoA + FAD | intracellular | 1.3.3.6, 1.3.8.1, 1.3.8.7, 1.3.99.-, 1.3.99.2, 1.3.99.3 | BP951000_RS05110 [BP951000_1040] | -
butanoyl-CoA:acetyl-CoA C-butanoyltransferase | CoA + 3-oxohexanoyl-CoA <-> acetyl-CoA(4-) + butanoyl-CoA | intracellular | 2.3.1.155, 2.3.1.16, 2.3.1.9 | BP951000_RS03130 [BP951000_0637] or BP951000_RS03475 [BP951000_0709] or BP951000_RS07620 [BP951000_1542] | -
Acetyl-CoA:acetyl-CoA C-acetyltransferase | CoA + acetoacetyl-CoA(4-) <-> 2 acetyl-CoA(4-) | intracellular | 2.3.1.16, 2.3.1.9 | BP951000_RS03130 [BP951000_0637] or BP951000_RS03475 [BP951000_0709] or BP951000_RS07620 [BP951000_1542] | -
Hexanoyl-CoA:(acceptor) 2,3-oxidoreductase | H(+) + FADH2 + trans-hex-2-enoyl-CoA <-> H(+) + hexanoyl-CoA + FAD | intracellular | 1.3.3.6, 1.3.8.1, 1.3.8.7, 1.3.8.8, 1.3.99.-, 1.3.99.13, 1.3.99.2, 1.3.99.3 | BP951000_RS05110 [BP951000_1040] | -
Palmitate:CoA ligase (AMP-forming) | diphosphate(3-) + AMP + palmitoyl-CoA <-> palmitate + CoA + ATP | intracellular | 6.2.1.12, 6.2.1.3 | BP951000_RS03145 [BP951000_0640] or BP951000_RS04340 [BP951000_0887] or BP951000_RS10105 [BP951000_2044] or MetaCyc_GHZ5_639_MONOMER or MetaCyc_GHZ5_886_MONOMER | -
(S)-3-Hydroxybutanoyl-CoA hydro-lyase | H2O + crotonoyl-CoA(4-) <-> (S)-3-hydroxybutanoyl-CoA(4-) | intracellular | 4.2.1.-, 4.2.1.116, 4.2.1.17, 4.2.1.55 | BP951000_RS03470 [BP951000_0708] | -
(S)-3-Hydroxybutanoyl-CoA:NAD+ oxidoreductase | H(+) + NADH(2-) + acetoacetyl-CoA(4-) <-> (S)-3-hydroxybutanoyl-CoA(4-) + NAD(+) | intracellular | 1.1.1.157, 1.1.1.211, 1.1.1.35 | BP951000_RS03125 [BP951000_0636] or BP951000_RS03465 [BP951000_0707] | -
primary_alcohol:NAD+ oxidoreductase | H(+) + NADH(2-) + aldehyde <-> NAD(+) + a primary alcohol | intracellular | 1.1.1.1, 1.1.1.71 | BP951000_RS03850 [BP951000_0786] or BP951000_RS05215 [BP951000_1061] or adhE [BP951000_1671] or MetaCyc_GHZ5_137_MONOMER or MetaCyc_GHZ5_483_MONOMER or MetaCyc_GHZ5_493_MONOMER or MetaCyc_GHZ5_750_MONOMER or MetaCyc_GHZ5_1060_MONOMER or MetaCyc_GHZ5_1077_MONOMER or MetaCyc_GHZ5_1320_MONOMER or MetaCyc_GHZ5_2029_MONOMER | -
Aldehyde:NAD+ oxidoreductase | H2O + aldehyde + NAD(+) <-> 2 H(+) + NADH(2-) + fatty acid anion | intracellular | 1.2.1.3, 1.2.1.5 | BP951000_RS10930 [BP951000_2213] or MetaCyc_GHZ5_2210_MONOMER | -

Genes: BP951000_RS05110, BP951000_RS03130, BP951000_RS03475, BP951000_RS07620, BP951000_RS03850, BP951000_RS05215, adhE, MetaCyc_GHZ5_137_MONOMER, MetaCyc_GHZ5_483_MONOMER, MetaCyc_GHZ5_493_MONOMER, MetaCyc_GHZ5_750_MONOMER, MetaCyc_GHZ5_1060_MONOMER, MetaCyc_GHZ5_1077_MONOMER, MetaCyc_GHZ5_1320_MONOMER, MetaCyc_GHZ5_2029_MONOMER, BP951000_RS10930, MetaCyc_GHZ5_2210_MONOMER, BP951000_RS03145, BP951000_RS04340, BP951000_RS10105, MetaCyc_GHZ5_639_MONOMER, MetaCyc_GHZ5_886_MONOMER, BP951000_RS03125, BP951000_RS03465, BP951000_RS03470